H. lacustris v0.0.1 (asaldivar93/haematococcus_lacustris): G_TCA cycle
Organism: an organism or community that the file does not name
10 reactions and 7 genes.

- Acetyl-CoA + H2O + Oxaloacetate => Citrate + Coenzyme A + H+ in the cytoplasm. citrate synthase (EC 2.3.3.1, 2.3.3.16, 2.3.3.3), encoded by KAJ9528517.1.
- Citrate <=> Isocitrate in the cytoplasm. aconitate hydratase (EC 4.2.1.3), encoded by KAJ9528261.1.
- Acetyl-CoA + H2O + Oxaloacetate => Citrate + Coenzyme A + H+ in the mitochondrion. citrate synthase, mitochondrial (EC 2.3.3.1, 2.3.3.16, 2.3.3.3), encoded by KAJ9527810.1.
- Acetyl-CoA + H2O + Oxaloacetate => Citrate + Coenzyme A + H+ in the glyoxysome. citrate synthase, glyoxysomal, encoded by KAJ9528517.1.
- Citrate <=> Isocitrate in the glyoxysome. Aconitate hydratase, glyoxysome (EC 4.2.1.3), encoded by KAJ9528261.1.
- Isocitrate + Nicotinamide adenine dinucleotide => 2-Oxoglutarate + CO2 + Nicotinamide adenine dinucleotide - reduced in the mitochondrion. isocitrate dehydrogenase (NAD) (EC 1.1.1.286, 1.1.1.41), encoded by KAJ9511823.1.
- 2-Oxoglutarate + H+ + Lipoamide => CO2 + S-Succinyldihydrolipoamide in the mitochondrion. 2-oxoglutarate dehydrogenase E1 component, encoded by KAJ9534363.1.
- Coenzyme A + H+ + S-Succinyldihydrolipoamide <=> Dihydrolipoamide + Succinyl-CoA in the mitochondrion. 2-oxoglutarate dehydrogenase E2 component (EC 2.3.1.61), encoded by KAJ9534363.1.
- Coenzyme A + GTP + Succinate <=> GDP + Phosphate + Succinyl-CoA in the mitochondrion. succinyl-CoA ligase (GDP-forming) (EC 6.2.1.4), encoded by KAJ9514110.1.
- L-Malate + Nicotinamide adenine dinucleotide phosphate => H+ + Nicotinamide adenine dinucleotide phosphate - reduced + Oxaloacetate in the chloroplast. malate dehydrogenase, chloroplast (NADP), encoded by KAJ9521668.1.

Genes: KAJ9528261.1, KAJ9534363.1, KAJ9528517.1, KAJ9527810.1, KAJ9511823.1, KAJ9514110.1, KAJ9521668.1